One subsystem of ecKmarx_batch (ecModels, model), a genome-scale metabolic model of an organism that the file does not name: 4 reactions and 1 gene.

- diphosphate + tRNA containing 6-isopentenyladenosine + 0.00027778 prot_W0TAL6 => prenyl diphosphate + tRNA in the cytoplasm. delta2-isopentenyl-diphosphate:tRNA isopentenyltransferase (No1), encoded by miaA.
- prenyl diphosphate + tRNA + 0.00027778 prot_W0TAL6 => diphosphate + tRNA containing 6-isopentenyladenosine in the cytoplasm. delta2-isopentenyl-diphosphate:tRNA isopentenyltransferase (reversible) (No1), encoded by miaA.
- diphosphate [mitochondrion] + tRNA containing 6-isopentenyladenosine [mitochondrion] + 0.00027778 prot_W0TAL6 [cytoplasm] => prenyl diphosphate [mitochondrion] + tRNA [mitochondrion]. delta2-isopentenyl-diphosphate:tRNA isopentenyltransferase (No1), encoded by miaA.
- prenyl diphosphate [mitochondrion] + tRNA [mitochondrion] + 0.00027778 prot_W0TAL6 [cytoplasm] => diphosphate [mitochondrion] + tRNA containing 6-isopentenyladenosine [mitochondrion]. delta2-isopentenyl-diphosphate:tRNA isopentenyltransferase (reversible) (No1), encoded by miaA.

Subsystem: Zeatin biosynthesis